A KEGG organism pathway
Organism: Yersinia enterocolitica (type O:5) YE53/03 (Prokaryotes > Bacteria > Enterobacteria > Yersinia)
Derived from the reference map by orthology, which does not show that the pathway is active here.

Reaction sequence 1
1. Phosphatidate => CDP-diacylglycerol. CTP + Phosphatidate <=> Diphosphate + CDP-diacylglycerol (R01799, EC 2.7.7.41). Catalysed by phosphatidate cytidylyltransferase: cdsA (YE5303_06151).
2. CDP-diacylglycerol => Phosphatidylserine. CDP-diacylglycerol + L-Serine <=> CMP + Phosphatidylserine (R01800, EC 2.7.8.8). Catalysed by CDP-diacylglycerol---serine O-phosphatidyltransferase: pssA (YE5303_37151).
3. Phosphatidylserine => Phosphatidylethanolamine. Phosphatidylserine <=> Phosphatidylethanolamine + CO2 (R02055, EC 4.1.1.65). Catalysed by phosphatidylserine decarboxylase: psd (YE5303_29661).

Further reactions
- 1,2-Diacyl-sn-glycerol => Phosphatidate. ATP + 1,2-Diacyl-sn-glycerol <=> ADP + Phosphatidate (R02240, EC 2.7.1.107). Catalysed by diacylglycerol kinase (ATP): b4042 (YE5303_00221).
- Phosphatidylcholine => 1-Acyl-sn-glycero-3-phosphocholine. Phosphatidylcholine + H2O <=> 1-Acyl-sn-glycero-3-phosphocholine + Fatty acid (R01315, EC 3.1.1.4). Catalysed by phospholipase A1/A2: pldA (YE5303_41441).
- Phosphatidylcholine => 2-Acyl-sn-glycero-3-phosphocholine. Phosphatidylcholine + H2O <=> 2-Acyl-sn-glycero-3-phosphocholine + Fatty acid (R01316, EC 3.1.1.32). Catalysed by phospholipase A1/A2: pldA.
- sn-Glycero-3-phosphocholine => sn-Glycerol 3-phosphate + Choline. sn-Glycero-3-phosphocholine + H2O <=> Choline + sn-Glycerol 3-phosphate (R01030, EC 3.1.4.46). Catalysed by glycerophosphoryl diester phosphodiesterase: glpQ (YE5303_41501), ugpQ (YE5303_41841).
- sn-Glycerol 3-phosphate <=> Glycerone phosphate. sn-Glycerol 3-phosphate + NAD+ <=> Glycerone phosphate + NADH + H+ (R00842, EC 1.1.1.94). Catalysed by glycerol-3-phosphate dehydrogenase (NAD(P)+): gpsA (YE5303_42661).
- 1-Acyl-sn-glycerol 3-phosphate => Phosphatidate. Phosphatidate + CoA <=> 1-Acyl-sn-glycerol 3-phosphate + Acyl-CoA (R02241, EC 2.3.1.51). Catalysed by 1-acyl-sn-glycerol-3-phosphate acyltransferase: parF (YE5303_03061).
- sn-Glycerol 3-phosphate <=> Glycerone phosphate. sn-Glycerol 3-phosphate + NADP+ <=> Glycerone phosphate + NADPH + H+ (R00844, EC 1.1.1.94). Catalysed by glycerol-3-phosphate dehydrogenase (NAD(P)+): gpsA.
- sn-Glycerol 3-phosphate <=> Glycerone phosphate. sn-Glycerol 3-phosphate + FAD <=> Glycerone phosphate + FADH2 (R00848, EC 1.1.5.3). Catalysed by glycerol-3-phosphate dehydrogenase: glyD (YE5303_38391), glpA (YE5303_41521); glycerol-3-phosphate dehydrogenase subunit B: glpB (YE5303_41531); glycerol-3-phosphate dehydrogenase subunit C: glpC (YE5303_41541).
- sn-Glycerol 3-phosphate => 1-Acyl-sn-glycerol 3-phosphate. sn-Glycerol 3-phosphate + Acyl-CoA <=> 1-Acyl-sn-glycerol 3-phosphate + CoA (R00851, EC 2.3.1.15). Catalysed by glycerol-3-phosphate O-acyltransferase: b4041 (YE5303_00211).
- sn-Glycerol 3-phosphate => 1-Acyl-sn-glycerol 3-phosphate. Acyl phosphate + sn-Glycerol 3-phosphate <=> 1-Acyl-sn-glycerol 3-phosphate + Orthophosphate (R12241, EC 2.3.1.275). Catalysed by acyl phosphate:glycerol-3-phosphate acyltransferase: YE5303_02821.
- Phosphatidylserine => 2-Acyl-sn-glycero-3-phosphoserine. Phosphatidylserine + H2O <=> 2-Acyl-sn-glycero-3-phosphoserine + Fatty acid (R04034, EC 3.1.1.32). Catalysed by phospholipase A1/A2: pldA.
- Phosphatidylethanolamine => 1-Acyl-sn-glycero-3-phosphoethanolamine. Phosphatidylethanolamine + H2O <=> 1-Acyl-sn-glycero-3-phosphoethanolamine + Fatty acid (R02053, EC 3.1.1.4). Catalysed by phospholipase A1/A2: pldA.
- sn-Glycero-3-phosphoethanolamine => Ethanolamine + sn-Glycerol 3-phosphate. sn-Glycero-3-phosphoethanolamine + H2O <=> Ethanolamine + sn-Glycerol 3-phosphate (R01470, EC 3.1.4.46). Catalysed by glycerophosphoryl diester phosphodiesterase: glpQ, ugpQ.
- Phosphatidylethanolamine => 2-Acyl-sn-glycero-3-phosphoethanolamine. Phosphatidylethanolamine + H2O <=> 2-Acyl-sn-glycero-3-phosphoethanolamine + Fatty acid (R02054, EC 3.1.1.32). Catalysed by phospholipase A1/A2: pldA.
- 2-Acyl-sn-glycero-3-phosphoethanolamine => Phosphatidylethanolamine. Acyl-[acyl-carrier protein] + 2-Acyl-sn-glycero-3-phosphoethanolamine <=> Acyl-carrier protein + Phosphatidylethanolamine (R04864, EC 2.3.1.40). Catalysed by acyl-[acyl-carrier-protein]-phospholipid O-acyltransferase / long-chain-fatty-acid--[acyl-carrier-protein] ligase: aas (YE5303_05711).
- CDP-diacylglycerol => Phosphatidate. CDP-diacylglycerol + H2O <=> CMP + Phosphatidate (R01797, EC 3.6.1.26). Catalysed by CDP-diacylglycerol pyrophosphatase: cdh (YE5303_39141).
- CDP-diacylglycerol => Phosphatidylglycerophosphate. CDP-diacylglycerol + sn-Glycerol 3-phosphate <=> CMP + Phosphatidylglycerophosphate (R01801, EC 2.7.8.5). Catalysed by CDP-diacylglycerol---glycerol-3-phosphate 3-phosphatidyltransferase: pgsA (YE5303_22721).
- Phosphatidylglycerophosphate => Phosphatidylglycerol. Phosphatidylglycerophosphate + H2O <=> Phosphatidylglycerol + Orthophosphate (R02029, EC 3.1.3.27). Catalysed by phosphatidylglycerophosphatase A: pgpA (YE5303_36171); phosphatidylglycerophosphatase B: pgpB (YE5303_18171); phosphatidylglycerophosphatase C: yfhB (YE5303_07831).
- Phosphatidylglycerol => Cardiolipin. 2 Phosphatidylglycerol <=> Cardiolipin + Glycerol (R07390, EC 2.7.8.-). Catalysed by cardiolipin synthase A/B: cls (YE5303_17781).

This pathway is Glycerophospholipid metabolism - Yersinia enterocolitica (type O:5) YE53/03.
KEGG pathway yee00564
Class: Metabolism > Lipid metabolism

Modules complete in this genome
- Phosphatidylethanolamine (PE) biosynthesis, PA => PS => PE (M00093)
